Path2Models BMID000000140339: Riboflavin metabolism
Organism: Methanohalophilus mahii (strain ATCC 35705 / DSM 5219 / SLP)
14 reactions and 20 genes.
The model assigns no subsystems; reactions are grouped by the KEGG pathway of their KEGG reaction, so a group may be only a fragment of its pathway. Arrows are two-way because the pipeline did not curate directions.

reaction | equation | compartment | EC | gene rule | PMID
CTP:riboflavin 5'-phosphotransferase | H(+) + CDP + flavin mononucleotide ⇌ riboflavin + CTP(3-) | intracellular | 2.7.1.161 | MMAH_RS10145 [Mmah_2024] or MetaCyc_GHP5_2089_MONOMER | -
6,7-Dimethyl-8-(1-D-ribityl)lumazine:6,7-dimethyl-8-(1-D-ribityl)lumazine 2,3-butanediyltransferase | H(+) + riboflavin + 5-amino-6-(D-ribitylamino)uracil ⇌ H(+) + 2 6,7-dimethyl-8-(1-D-ribityl)lumazine | intracellular | 2.5.1.9 | ribC [Mmah_1124] or MetaCyc_GHP5_1160_MONOMER or MetaCyc_GHP5_1161_MONOMER | -
5-amino-6-(D-ribitylamino)uracil butanedionetransferase | H(+) + 6,7-dimethyl-8-(1-D-ribityl)lumazine + 2 H2O + phosphate ⇌ H(+) + 1-deoxy-L-glycero-tetrulose 4-phosphate + 5-amino-6-(D-ribitylamino)uracil | intracellular | 2.5.1.78, 2.5.1.9 | ribH [Mmah_1123] or MetaCyc_GHP5_1160_MONOMER | -
R07280 | 5-amino-6-(D-ribitylamino)uracil + phosphate ⇌ 5-amino-6-(5-phospho-D-ribitylamino)uracil + H2O | intracellular | 3.1.3.- | - | -
D-ribulose 5-phosphate formate-lyase (L-3,4-dihydroxybutan-2-one 4-phosphate-forming) | H(+) + 1-deoxy-L-glycero-tetrulose 4-phosphate + formate ⇌ D-ribulose 5-phosphate(2-) | intracellular | 4.1.99.12 | ribB [Mmah_2023] or MetaCyc_GHP5_2088_MONOMER | -
ATP:riboflavin 5'-phosphotransferase | H(+) + flavin mononucleotide + ADP ⇌ riboflavin + ATP | intracellular | 2.7.1.26 | MMAH_RS10145 [Mmah_2024] | -
ATP:FMN adenylyltransferase | H(+) + ATP + flavin mononucleotide ⇌ diphosphate(3-) + FAD | intracellular | 2.7.7.2 | MMAH_RS05600 [Mmah_1121] or MetaCyc_GHP5_1158_MONOMER | -
GTP 7,8-8,9-dihydrolase (diphosphate-forming) | 3 H2O + GTP ⇌ 2 H(+) + diphosphate(3-) + formate + 2,5-diamino-4-hydroxy-6-(5-phosphonatoribosylamino)pyrimidine(3-) | intracellular | 3.5.4.25 | MetaCyc_GHP5_380_MONOMER or MetaCyc_GHP5_1266_MONOMER or MetaCyc_GHP5_1937_MONOMER | -
2,5-diamino-6-(5-phospho-D-ribitylamino)pyrimidin-4(3H)-one:NAD+ 1'-oxidoreductase | H(+) + NADH(2-) + 2,5-diamino-4-hydroxy-6-(5-phosphonatoribosylamino)pyrimidine(3-) ⇌ 2,5-diamino-6-(1-D-ribitylamino)pyrimidin-4(3H)-one 5'-phosphate + NAD(+) | intracellular | 1.1.1.302 | MMAH_RS07400 [Mmah_1489] | -
2,5-diamino-6-(5-phospho-D-ribitylamino)pyrimidin-4(3H)-one:NADP+ 1'-oxidoreductase | H(+) + NADPH + 2,5-diamino-4-hydroxy-6-(5-phosphonatoribosylamino)pyrimidine(3-) ⇌ 2,5-diamino-6-(1-D-ribitylamino)pyrimidin-4(3H)-one 5'-phosphate + NADP(+) | intracellular | 1.1.1.302 | MMAH_RS07400 [Mmah_1489] | -
FMNH2:NADP+ oxidoreductase | 2 H(+) + flavin mononucleotide + NADPH ⇌ FMNH2 + NADP(+) | intracellular | 1.5.1.-, 1.5.1.29, 1.5.1.38, 1.5.1.39 | MetaCyc_GHP5_928_MONOMER or MetaCyc_GHP5_951_MONOMER or MetaCyc_GHP5_1563_MONOMER or MetaCyc_GHP5_1705_MONOMER or MetaCyc_GHP5_1884_MONOMER | -
FMNH2:NAD+ oxidoreductase | 2 H(+) + NADH(2-) + flavin mononucleotide ⇌ FMNH2 + NAD(+) | intracellular | 1.5.1.-, 1.5.1.29, 1.5.1.39, 1.5.1.41, 1.5.1.42 | MetaCyc_GHP5_660_MONOMER | -
2-amino-5-formylamino-6-(5-phospho-D-ribosylamino)pyrimidin-4(3H)-one amidohydrolase | H2O + 2-amino-5-formylamino-6-(1-D-ribosylamino)pyrimidin-4(3H)-one 5'-phosphate ⇌ H(+) + formate + 2,5-diamino-4-hydroxy-6-(5-phosphonatoribosylamino)pyrimidine(3-) | intracellular | 3.5.1.102 | - | -
GTP 8,9-hydrolase (phosphate-forming) | 3 H2O + GTP ⇌ 2 H(+) + 2-amino-5-formylamino-6-(1-D-ribosylamino)pyrimidin-4(3H)-one 5'-phosphate + 2 phosphate | intracellular | 3.5.4.29 | MetaCyc_GHP5_380_MONOMER or MetaCyc_GHP5_1266_MONOMER or MetaCyc_GHP5_1937_MONOMER | -

Genes: ribB, MetaCyc_GHP5_2088_MONOMER, ribH, MetaCyc_GHP5_1160_MONOMER, ribC, MetaCyc_GHP5_1161_MONOMER, MMAH_RS10145, MetaCyc_GHP5_2089_MONOMER, MMAH_RS07400, MMAH_RS05600, MetaCyc_GHP5_1158_MONOMER, MetaCyc_GHP5_660_MONOMER, MetaCyc_GHP5_380_MONOMER, MetaCyc_GHP5_1266_MONOMER, MetaCyc_GHP5_1937_MONOMER, MetaCyc_GHP5_928_MONOMER, MetaCyc_GHP5_951_MONOMER, MetaCyc_GHP5_1563_MONOMER, MetaCyc_GHP5_1705_MONOMER, MetaCyc_GHP5_1884_MONOMER